# Cardiolipin Biosynthesis CL(a-13:0/i-15:0/18:2(9Z,11Z)/i-24:0)[rac] (SMP0396068)

Organism: Homo sapiens
Category: Metabolite Pathway / Metabolic

## Description
Cardiolipin (CL) is an important component of the inner mitochondrial membrane where it constitutes about 20% of the total lipid composition. It is essential for the optimal function of numerous enzymes that are involved in mitochondrial energy metabolism (Wikipedia). Cardiolipin biosynthesis occurs mainly in the mitochondria, but there also exists an alternative synthesis route for CDP-diacylglycerol that takes place in the endoplasmic reticulum. This second route may supplement this pathway. All membrane-localized enzymes are coloured dark green in the image. First, dihydroxyacetone phosphate (or glycerone phosphate) from glycolysis is used by the cytosolic enzyme glycerol-3-phosphate dehydrogenase [NAD(+)] to synthesize sn-glycerol 3-phosphate. Second, the mitochondrial outer membrane enzyme glycerol-3-phosphate acyltransferase esterifies an acyl-group to the sn-1 position of sn-glycerol 3-phosphate to form 1-acyl-sn-glycerol 3-phosphate (lysophosphatidic acid or LPA). Third, the enzyme 1-acyl-sn-glycerol-3-phosphate acyltransferase converts LPA into phosphatidic acid (PA or 1,2-diacyl-sn-glycerol 3-phosphate) by esterifying an acyl-group to the sn-2 position of the glycerol backbone. PA is then transferred to the inner mitochondrial membrane to continue cardiolipin synthesis. Fourth, magnesium-dependent phosphatidate cytidylyltransferase catalyzes the conversion of PA into CDP-diacylglycerol. Fifth, CDP-diacylglycerol--glycerol-3-phosphate 3-phosphatidyltransferase synthesizes phosphatidylglycerophosphate (PGP). Sixth, phosphatidylglycerophosphatase and protein-tyrosine phosphatase dephosphorylates PGP to form phosphatidylglycerol (PG). Last, cardiolipin synthase catalyzes the synthesis of cardiolipin by transferring a phosphatidyl group from a second CDP-diacylglycerol to PG. It requires a divalent metal cation cofactor.

## Reactions among these elements
1. Dihydroxyacetone phosphate + NADH => Glycerol 3-phosphate + NAD; catalyst: Glycerol-3-phosphate dehydrogenase [NAD(+)], cytoplasmic (GPD1)
2. Anteisotridecanoyl-CoA + Glycerol 3-phosphate => Coenzyme A + LysoPA(a-13:0/0:0); catalyst: Glycerol-3-phosphate acyltransferase (GPAM)
3. LysoPA(a-13:0/0:0) + Isopentadecanoyl-CoA => PA(a-13:0/i-15:0) + Coenzyme A; catalyst: 1-Acyl-sn-glycerol-3-phosphate acyltransferase epsilon (AGPAT5)
4. Cytidine triphosphate + PA(a-13:0/i-15:0) => Pyrophosphate + CDP-DG(a-13:0/i-15:0); catalyst: Phosphatidate cytidylyltransferase 2 (CDS2)
5. CDP-DG(a-13:0/i-15:0) + Glycerol 3-phosphate => PGP(a-13:0/i-15:0) + Cytidine monophosphate; catalyst: CDP-diacylglycerol--glycerol-3-phosphate 3-phosphatidyltransferase, mitochondrial (PGS1)

## Proteins
Glycerol-3-phosphate dehydrogenase [NAD(+)], cytoplasmic (GPD1, P21695); 1-Acyl-sn-glycerol-3-phosphate acyltransferase epsilon (AGPAT5, Q9NUQ2); Phosphatidate cytidylyltransferase 2 (CDS2, O95674); CDP-diacylglycerol--glycerol-3-phosphate 3-phosphatidyltransferase, mitochondrial (PGS1, Q32NB8); Phosphatidylglycerophosphatase and protein-tyrosine phosphatase 1 (PTPMT1, Q8WUK0); Cardiolipin synthase (CRLS1, Q9UJA2); Glycerol-3-phosphate acyltransferase

## Genes in the diagram
GPAM

## Metabolites
Anteisotridecanoyl-CoA; CDP-DG(18:2(9Z,11Z)/i-24:0); CDP-DG(a-13:0/i-15:0); Coenzyme A; Cytidine monophosphate; Cytidine triphosphate; Dihydroxyacetone phosphate; Glycerol 3-phosphate; Hydrogen Ion; Isopentadecanoyl-CoA; LysoPA(a-13:0/0:0); NAD; NADH; PA(a-13:0/i-15:0); PG(16:0/16:0); PGP(a-13:0/i-15:0); Phosphate; Pyrophosphate; Water

## References
PMID 16678169, PMID 21173190, PMID 22409430, PMID 16460752, PMID 24549054, PMID 7772607, PMID 14702039, PMID 17974005